One subsystem of Oscillatoria-nigro-viridis (paromita98/RECONSTRUCTION-OF-GENOME-SCALE-METABOLIC-MODEL), a genome-scale metabolic model of an organism or community that the file does not name: 3 reactions and 10 genes.

1. ATP phosphohydrolase (protein-secreting), EC 7.1.2.2, 3.6.3.14
   H2O + ATP -> Phosphate + H+ + ADP  (cytosol)
   Genes: (NC_019729_1_1818653_1817271 and NC_019729_1_2133507_2134922) or NC_019729_1_2067097_2065625 or NC_019729_1_3530914_3530168 or NC_019729_1_3712547_3711777 or NC_019729_1_4109895_4111391 or NC_019729_1_4946256_4947989 or NC_019729_1_5231534_5232694 or NC_019729_1_5794789_5793719
   KEGG R00086; MetaNetX MNXR96131

2. UTP:ammonia ligase(ADP-forming), EC 6.3.4.2
   NH3 + ATP + UTP -> Phosphate + 2 H+ + ADP + CTP  (cytosol)
   Genes: NC_019729_1_1265585_1267168
   KEGG R00571; MetaNetX MNXR96944

3. UTP:L-glutamine amido-ligase (ADP-forming), EC 6.3.4.2
   H2O + ATP + L-Glutamine + UTP -> Phosphate + 2 H+ + ADP + L-Glutamate + CTP  (cytosol)
   Genes: NC_019729_1_1265585_1267168
   KEGG R00573; MetaNetX MNXR96945

Genes: NC_019729_1_1818653_1817271, NC_019729_1_2133507_2134922, NC_019729_1_2067097_2065625, NC_019729_1_3530914_3530168, NC_019729_1_3712547_3711777, NC_019729_1_4109895_4111391, NC_019729_1_4946256_4947989, NC_019729_1_5231534_5232694, NC_019729_1_5794789_5793719, NC_019729_1_1265585_1267168

Subsystem: UTP and CTP dephosphorylation II